AGORA2 Streptococcus mutans NV1996: Inositol phosphate metabolism
Organism: Streptococcus mutans NV1996
6 reactions and 6 genes.

1. ATP:1D-Myo-Inositol-1, 3, 4, 6-Tetrakisphosphate 5-Phosphotransferase (HMR_6568), EC 2.7.1.140
   ATP + myo-inositol 1,3,4,6-tetrakisphosphate(8-) → ADP + H+ + myo-inositol 1,3,4,5,6-pentakisphosphate(10-)  (cytosol)
   Genes: SMU77_RS00845 or SMU77_RS09655 or WP_002262465.1
   Rhea 12720; KEGG R03478

2. myo-Inositol-hexakisphosphate 6-phosphohydrolase (MINOHPPH)
   H2O + myo-inositol hexakisphosphate(12-) ⇌ myo-inositol 1,3,4,5,6-pentakisphosphate(10-) + phosphate  (cytosol)
   Genes: SMU77_RS02025

3. Myo-Inositol 1-Phosphatase (MI1PP), EC 3.1.3.25
   H2O + 1D-myo-inositol 1-phosphate(2-) → myo-inositol + phosphate  (cytosol)
   Genes: SMU77_RS06460
   Rhea 27673; KEGG R01185; MetaNetX MNXR101570

4. Myo-Inositol 3-Phosphatase (MI3PP), EC 3.1.3.25
   H2O + 1D-myo-inositol 3-phosphate(2-) → myo-inositol + phosphate  (cytosol)
   Genes: SMU77_RS06460
   Rhea 30742; KEGG R01187; MetaNetX MNXR101574

5. Myo-Inositol 4-Phosphatase (MI4PP), EC 3.1.3.25
   H2O + 1D-myo-inositol 4-phosphate(2-) → myo-inositol + phosphate  (cytosol)
   Genes: SMU77_RS06460
   Rhea 30738; KEGG R01186; MetaNetX MNXR101579

6. ATP:1-phosphatidyl-1D-myo-inositol-4-phosphate 5-phosphotransferase (PMIPPT)
   ATP + 1-phosphatidyl-1D-myo-inositol 4-phosphate(3-) ⇌ ADP + H+ + phosphatidylinositol 4,5-bisphosphate  (cytosol)
   Genes: WP_002267651.1

Genes: SMU77_RS00845, SMU77_RS09655, WP_002262465.1, SMU77_RS06460, SMU77_RS02025, WP_002267651.1